Organism: Rattus norvegicus
Category: Metabolite Pathway / Metabolic
Propagated by homology from SMP0022727

Summary:
A triglyceride (TG, triacylglycerol, TAG, or triacylglyceride) is an ester derived from glycerol and three fatty acids. Triglycerides are the main constituents of body fat in humans and other animals, as well as vegetable fat. They are also present in the blood to enable the bidirectional transference of adipose fat and blood glucose from the liver, and are a major component of human skin oils. (Wikipedia) De novo biosynthesis of triglycerides is also known as the phosphatidic acid pathway, and it is mainly associated with the liver and adipose tissue. All membrane-localized enzymes are coloured dark green in the image. First, dihydroxyacetone phosphate (or glycerone phosphate) from glycolysis is used by the cytosolic enzyme glycerol-3-phosphate dehydrogenase [NAD(+)] to synthesize sn-glycerol 3-phosphate. Second, the mitochondrial outer membrane enzyme glycerol-3-phosphate acyltransferase esterifies an acyl-group to the sn-1 position of sn-glycerol 3-phosphate to form 1-acyl-sn-glycerol 3-phosphate (lysophosphatidic acid or LPA). The next three steps are localized to the endoplasmic reticulum membrane. The enzyme 1-acyl-sn-glycerol-3-phosphate acyltransferase converts LPA into phosphatidic acid (1,2-diacyl-sn-glycerol 3-phosphate) by esterifying an acyl-group to the sn-2 position of the glycerol backbone. Next, magnesium-dependent phosphatidate phosphatase catalyzes the conversion of phosphatidic acid into diacylglycerol. Last, the enzyme diacylglycerol O-acyltransferase synthesizes triacylglycerol from diacylglycerol and a fatty acyl-CoA.

Reactions among these elements:
1. Dihydroxyacetone phosphate + NADH => Glycerol 3-phosphate + NAD; catalyst: Glycerol-3-phosphate dehydrogenase [NAD(+)], cytoplasmic
2. Gondoyl-CoA + Glycerol 3-phosphate => Coenzyme A + LysoPA(20:1(11Z)/0:0); catalyst: Glycerol-3-phosphate acyltransferase (Gpat2)
3. LysoPA(20:1(11Z)/0:0) + Oleoyl-CoA => Coenzyme A + PA(20:1(11Z)/18:1(9Z)); catalyst: 1-Acyl-sn-glycerol-3-phosphate acyltransferase
4. PA(20:1(11Z)/18:1(9Z)) + Water => DG(20:1(11Z)/18:1(9Z)/0:0) + Phosphate; catalyst: Phosphatidate phosphatase
5. DG(20:1(11Z)/18:1(9Z)/0:0) + Erucoyl-CoA => TG(20:1(11Z)/18:1(9Z)/22:1(13Z)) + Coenzyme A; catalyst: Diacylglycerol O-acyltransferase

Proteins:
Glycerol-3-phosphate dehydrogenase [NAD(+)], cytoplasmic (Gpd1, Q5I0F4)

Metabolites:
Coenzyme A; DG(20:1(11Z)/18:1(9Z)/0:0); Dihydroxyacetone phosphate; Erucoyl-CoA; Glycerol 3-phosphate; Gondoyl-CoA; Hydrogen Ion; LysoPA(20:1(11Z)/0:0); NAD; NADH; Oleoyl-CoA; PA(20:1(11Z)/18:1(9Z)); Phosphate; TG(20:1(11Z)/18:1(9Z)/22:1(13Z)); Water

References:
PMID 15057822, PMID 22673903

Pathway: De Novo Triacylglycerol Biosynthesis TG(20:1(11Z)/18:1(9Z)/22:1(13Z)) (SMP0171699)